Exchange and demand reactions in an organism or community that the file does not name
Subsystem of TBE6-bin-02_model_KBase_model (celawson87/reverseEcology), a genome-scale metabolic model of an organism or community that the file does not name. It holds 83 reactions.

Boundary reactions, extracellular_0, both ways: H+; Galactose; L-methionine R-oxide; Pb; Xylose; L-alanylglycine; ala-L-Thr-L; PPi; ala-L-glu-L; Salicin; Cd2+; Cbl; GLUM; D-Fructose; Glycerol-3-phosphate; H2O; Cu2+; L-Leucine; D-Mannitol; Cys-Gly; NH3; Fe2+; Maltose; Gly-Met; Phosphate; L-Methionine; Zn2+; ala-L-asp-L; Sucrose; Melibiose; Dulcose; Gly-Phe; Spermidine; D-Methionine; N-Acetyl-D-glucosamine; Gly-Cys; Ursin; Putrescine; Gly-Gln; L-Arabinose; Amylotriose; Sorbitol; Vitamin B12r; L-Aspartate; Mg; K+; D-Mannose; Thyminose; L-Glutamate; BET; Gly-Tyr; Sulfate; fe3; L-Proline; Mn2+; L-Methionine S-oxide; Hg2+; Ala-Leu; gly-asp-L; D-Glucose; TRHL; D-Ribose; gly-pro-L; H2S2O3; Maltohexaose; Gly-Leu; L-Isoleucine; BIOT; O2; Vitamin B12; gly-glu-L; Ala-Gln; L-Glutamine; met-L-ala-L; L-Valine; gly-asn-L; Ala-His; Thiamin; L-Lysine; CO2.
Boundary reactions, cytosol_0, both ways: 4-5-dihydroxy-2-3-pentanedione; glycogen(n-1); Biomass.